Dyadobacter_sp_SG02 (AuReMe/HoloInteract): superpathway of pyrimidine deoxyribonucleotides de novo biosynthesis (E. coli)
Organism: Dyadobacter sp. SG02
9 reactions and 6 genes.

1. ribonucleoside-diphosphate reductase subunit alpha (CDPREDUCT-RXN)
   CDP + a reduced thioredoxin -> dCDP + an oxidized thioredoxin + H2O  (cytosol)
   Genes: (BMW93_RS22265) or (BMW93_RS29165) or (BMW93_RS22385)

2. nucleoside-diphosphate kinase (DCDPKIN-RXN)
   ATP + dCDP -> ADP + dCTP  (cytosol)
   Genes: BMW93_RS19475

3. nucleoside-diphosphate kinase (DTDPKIN-RXN)
   ATP + dTDP -> dTTP + ADP  (cytosol)
   Genes: BMW93_RS19475

4. ribonucleoside-diphosphate reductase subunit alpha (RIBONUCLEOSIDE-DIP-REDUCTII-RXN)
   CDP + a reduced NrdH glutaredoxin-like protein -> dCDP + an oxidized NrdH glutaredoxin-like protein + H2O  (cytosol)
   Genes: (BMW93_RS22265) or (BMW93_RS29165) or (BMW93_RS22385)

5. ribonucleoside-diphosphate reductase subunit alpha (RXN0-722)
   UDP + a reduced NrdH glutaredoxin-like protein -> dUDP + an oxidized NrdH glutaredoxin-like protein + H2O  (cytosol)
   Genes: (BMW93_RS22265) or (BMW93_RS29165) or (BMW93_RS22385)

6. nucleoside-diphosphate kinase (DUDPKIN-RXN)
   ATP + dUDP -> ADP + dUTP  (cytosol)
   Genes: BMW93_RS19475

7. nucleoside triphosphate pyrophosphohydrolase (DUTP-PYROP-RXN)
   dUTP + H2O -> H+ + dUMP + diphosphate  (cytosol)
   Genes: BMW93_RS19800

8. thymidylate synthase (THYMIDYLATESYN-RXN)
   a 5,10-methylenetetrahydrofolate + dUMP -> dTMP + a 7,8-dihydrofolate  (cytosol)
   Genes: BMW93_RS02375

9. ribonucleoside-diphosphate reductase subunit alpha (UDPREDUCT-RXN)
   UDP + a reduced thioredoxin -> dUDP + an oxidized thioredoxin + H2O  (cytosol)
   Genes: (BMW93_RS22265) or (BMW93_RS29165) or (BMW93_RS22385)